Threonine and Lysine Metabolism in Prevotella bryantii B14
Subsystem of EMBL GEMs Prevotella bryantii B14, a genome-scale metabolic model of Prevotella bryantii B14. It holds 12 reactions and 12 genes.
The model file names no subsystems; reactions are grouped by the subsystem or pathway that their identifiers have in BiGG, VMH, KEGG or MetaCyc, so a group may be only a fragment of its pathway.

reaction | equation | compartment | EC | gene rule | PMID
Aspartate kinase | L-Aspartate + ATP ⇌ 4-Phospho-L-aspartate + ADP | cytosol | 2.7.2.4 | WP_006282985.1 or WP_006283168.1 | -
Aspartate-semialdehyde dehydrogenase | L-Aspartate 4-semialdehyde + NADP+ + Phosphate ⇌ 4-Phospho-L-aspartate + H+ + NADPH | cytosol | 1.2.1.11 | WP_006283422.1 | -
L-allo-threonine dehydrogenase | L-Allo-threonine + NADP+ ⇌ L-2-Amino-3-oxobutanoate + H+ + NADPH | cytosol | 1.1.1.381 | WP_006281718.1 or WP_006283745.1 | -
Homoserine dehydrogenase (NADPH) | L-Homoserine + NADP+ ⇌ L-Aspartate 4-semialdehyde + H+ + NADPH | cytosol | 1.1.1.3 | WP_006283168.1 | -
Dihydrodipicolinate synthase | L-Aspartate 4-semialdehyde + Pyruvate → 2,3-Dihydrodipicolinate + H+ + 2 H2O | cytosol | - | WP_006282372.1 | -
Dihydrodipicolinate reductase (NADPH) | 2,3-Dihydrodipicolinate + H+ + NADPH → NADP+ + 2,3,4,5-Tetrahydrodipicolinate | cytosol | 1.3.1.26 | WP_006282756.1 | -
Tetrahydrodipicolinate succinylase | H2O + Succinyl-CoA + 2,3,4,5-Tetrahydrodipicolinate → CoA + N-Succinyl-2-L-amino-6-oxoheptanedioate | cytosol | 2.3.1.117 | - | -
Succinyldiaminopimelate transaminase | 2-Oxoglutarate + N-Succinyl-LL-2,6-diaminoheptanedioate ⇌ L-Glutamate + N-Succinyl-2-L-amino-6-oxoheptanedioate | cytosol | 2.6.1.17 | WP_027452908.1 | -
Succinyl-diaminopimelate desuccinylase | H2O + N-Succinyl-LL-2,6-diaminoheptanedioate → LL-2,6-Diaminoheptanedioate + Succinate | cytosol | 3.5.1.18 | WP_006281582.1 | -
Diaminopimelate epimerase | LL-2,6-Diaminoheptanedioate ⇌ Meso-2,6-Diaminoheptanedioate | cytosol | 5.1.1.7 | WP_006281330.1 | -
Diaminopimelate decarboxylase | Meso-2,6-Diaminoheptanedioate + H+ → CO2 + L-Lysine | cytosol | 4.1.1.20 | WP_006282986.1 | -
Threonine synthase | H2O + O-Phospho-L-homoserine → Phosphate + L-Threonine | cytosol | 4.2.3.1 | WP_006283166.1 | -

Genes: WP_006283422.1, WP_006282985.1, WP_006283168.1, WP_006281718.1, WP_006283745.1, WP_006282986.1, WP_006281330.1, WP_006282756.1, WP_006282372.1, WP_006281582.1, WP_027452908.1, WP_006283166.1